ModelinRefCondition_acg5sa_c (bgoli/cbmpy-dev): Methionine Metabolism
Organism: an organism or community that the file does not name
5 reactions.
The model file names no subsystems; reactions are grouped by the subsystem or pathway that their identifiers have in BiGG, VMH, KEGG or MetaCyc, so a group may be only a fragment of its pathway.

1. homoserine O-trans-acetylase (HSERTA), EC 2.3.1.31
   Acetyl-CoA + L-Homoserine -> CoA + O Acetyl L homoserine  (cytosol)

2. adenosylhomocysteinase (AHCi), EC 3.3.1.1
   H2O + S-Adenosyl-L-homocysteine -> Adenosine + L-Homocysteine  (cytosol)

3. methionine synthase irreversible (METS), EC 2.1.1.13
   L-Homocysteine + 5-Methyltetrahydrofolate -> H+ + 5,6,7,8-Tetrahydrofolate + L-Methionine  (cytosol)

4. methionine adenosyltransferase (METAT), EC 2.5.1.6
   ATP + H2O + L-Methionine -> Diphosphate + Phosphate + S-Adenosyl-L-methionine  (cytosol)

5. cystathionine b-lyase (CYSTL), EC 4.4.1.8
   H2O + L-Cystathionine -> Pyruvate + L-Homocysteine + Ammonium  (cytosol)